pair4_20-220GAP (csiro/PLUM): Lipopolysaccharide Biosynthesis / Recycling
Organism: Pseudomonas aeruginosa PAO1
7 reactions and 6 genes.
The model file names no subsystems; reactions are grouped by the subsystem or pathway that their identifiers have in BiGG, VMH, KEGG or MetaCyc, so a group may be only a fragment of its pathway.

1. 2-dehydro-3-deoxy-phosphooctonate aldolase (KDOPS), EC 2.5.1.55
   D-Arabinose 5-phosphate + H2O + Phosphoenolpyruvate -> 3-Deoxy-D-manno-octulosonate 8-phosphate + Phosphate  (cytosol)
   Genes: kdsA

2. 3-deoxy-manno-octulosonate-8-phosphatase (KDOPP), EC 3.1.3.45
   H2O + 3-Deoxy-D-manno-octulosonate 8-phosphate -> 3-Deoxy-D-manno-2-octulosonate + Phosphate  (cytosol)
   Genes: PA4458

3. sedoheptulose 7-phosphate isomerase (S7PI), EC 5.3.1.28
   Sedoheptulose 7-phosphate <-> D-Glycero-D-manno-heptose 7-phosphate  (cytosol)
   Genes: PA4425

4. D-glycero-D-manno-heptose 7-phosphate kinase (GMHEPK)
   ATP + D-Glycero-D-manno-heptose 7-phosphate -> ADP + D-Glycero-D-manno-heptose 1,7-bisphosphate + H+  (cytosol)
   Genes: rfaE

5. D-glycero-D-manno-heptose 1,7-bisphosphate phosphatase (GMHEPPA)
   D-Glycero-D-manno-heptose 1,7-bisphosphate + H2O -> D-Glycero-D-manno-heptose 1-phosphate + Phosphate  (cytosol)
   Genes: PA0006

6. D-glycero-D-manno-hepose 1-phosphate adenyltransferase (GMHEPAT), EC 2.7.7.70
   ATP + D-Glycero-D-manno-heptose 1-phosphate + H+ -> ADP-D-glycero-D-manno-heptose + Diphosphate  (cytosol)
   Genes: rfaE

7. ADP-D-glycero-D-manno-heptose epimerase (AGMHE), EC 5.1.3.20
   ADP-D-glycero-D-manno-heptose -> ADP-L-glycero-D-manno-heptose  (cytosol)
   Genes: rfaD or rfaD